Pathway: Lysine biosynthesis - Yersinia pestis D106004
KEGG pathway ypd00300
Organism: Yersinia pestis D106004 (Prokaryotes > Bacteria > Enterobacteria > Yersinia)
The steps and any description are KEGG's general ones. This genome's genes are matched to them by orthology.
Class: Metabolism > Amino acid metabolism

[Lysine biosynthesis, succinyl-DAP pathway, aspartate => lysine (module M00016, complete in this genome)]
1. L-Aspartate => 4-Phospho-L-aspartate. ATP + L-Aspartate <=> ADP + 4-Phospho-L-aspartate (R00480, EC 2.7.2.4). Catalysed by aspartate kinase: lysC (YPD4_3271); bifunctional aspartokinase / homoserine dehydrogenase 1: YPD4_0398; bifunctional aspartokinase / homoserine dehydrogenase 2: metL (YPD4_0100).
2. 4-Phospho-L-aspartate => L-Aspartate 4-semialdehyde. L-Aspartate 4-semialdehyde + Orthophosphate + NADP+ <=> 4-Phospho-L-aspartate + NADPH + H+ (R02291, EC 1.2.1.11). Catalysed by aspartate-semialdehyde dehydrogenase: asd (YPD4_3473).
3. L-Aspartate 4-semialdehyde => (2S,4S)-4-Hydroxy-2,3,4,5-tetrahydrodipicolinate. L-Aspartate 4-semialdehyde + Pyruvate <=> (2S,4S)-4-Hydroxy-2,3,4,5-tetrahydrodipicolinate + H2O (R10147, EC 4.3.3.7). Catalysed by 4-hydroxy-tetrahydrodipicolinate synthase: dapA (YPD4_2685).
4. (2S,4S)-4-Hydroxy-2,3,4,5-tetrahydrodipicolinate => 2,3,4,5-Tetrahydrodipicolinate. 2,3,4,5-Tetrahydrodipicolinate + NAD+ + H2O <=> (2S,4S)-4-Hydroxy-2,3,4,5-tetrahydrodipicolinate + NADH + H+ (R04198, EC 1.17.1.8). Catalysed by 4-hydroxy-tetrahydrodipicolinate reductase: dapB (YPD4_0418). Alternatively: 2,3,4,5-Tetrahydrodipicolinate + NADP+ + H2O <=> (2S,4S)-4-Hydroxy-2,3,4,5-tetrahydrodipicolinate + NADPH + H+ (R04199, EC 1.17.1.8). Catalysed by 4-hydroxy-tetrahydrodipicolinate reductase: dapB.
5. 2,3,4,5-Tetrahydrodipicolinate => N-Succinyl-2-L-amino-6-oxoheptanedioate. Succinyl-CoA + 2,3,4,5-Tetrahydrodipicolinate + H2O <=> CoA + N-Succinyl-2-L-amino-6-oxoheptanedioate (R04365, EC 2.3.1.117). Catalysed by 2,3,4,5-tetrahydropyridine-2,6-dicarboxylate N-succinyltransferase: dapD (YPD4_0906).
6. N-Succinyl-2-L-amino-6-oxoheptanedioate <=> N-Succinyl-LL-2,6-diaminoheptanedioate. N-Succinyl-LL-2,6-diaminoheptanedioate + 2-Oxoglutarate <=> N-Succinyl-2-L-amino-6-oxoheptanedioate + L-Glutamate (R04475, EC 2.6.1.17). Catalysed by acetylornithine/N-succinyldiaminopimelate aminotransferase: YPD4_0151.
7. N-Succinyl-LL-2,6-diaminoheptanedioate => LL-2,6-Diaminoheptanedioate. N-Succinyl-LL-2,6-diaminoheptanedioate + H2O <=> Succinate + LL-2,6-Diaminoheptanedioate (R02734, EC 3.5.1.18). Catalysed by succinyl-diaminopimelate desuccinylase: YPD4_2676.
8. LL-2,6-Diaminoheptanedioate <=> meso-2,6-Diaminoheptanedioate (R02735, EC 5.1.1.7). Catalysed by diaminopimelate epimerase: dapF (YPD4_3392).
9. meso-2,6-Diaminoheptanedioate => L-Lysine. meso-2,6-Diaminoheptanedioate <=> L-Lysine + CO2 (R00451, EC 4.1.1.20). Catalysed by diaminopimelate decarboxylase: lysA (YPD4_0867).

[Further reactions]
2-Oxoadipate <=> L-2-Aminoadipate. L-2-Aminoadipate + 2-Oxoglutarate <=> 2-Oxoadipate + L-Glutamate (R01939, EC 2.6.1.39). Catalysed by 2-aminoadipate transaminase: YPD4_1703.
meso-2,6-Diaminoheptanedioate => UDP-N-acetylmuramoyl-L-alanyl-gamma-D-glutamyl-meso-2,6-diaminopimelate. ATP + UDP-N-acetylmuramoyl-L-alanyl-D-glutamate + meso-2,6-Diaminoheptanedioate <=> ADP + Orthophosphate + UDP-N-acetylmuramoyl-L-alanyl-gamma-D-glutamyl-meso-2,6-diaminopimelate (R02788, EC 6.3.2.13). Catalysed by UDP-N-acetylmuramoyl-L-alanyl-D-glutamate--2,6-diaminopimelate ligase: murE (YPD4_0480).
UDP-N-acetylmuramoyl-L-alanyl-gamma-D-glutamyl-meso-2,6-diaminopimelate => UDP-N-acetylmuramoyl-L-alanyl-D-glutamyl-6-carboxy-L-lysyl-D-alanyl-D-alanine. ATP + UDP-N-acetylmuramoyl-L-alanyl-gamma-D-glutamyl-meso-2,6-diaminopimelate + D-Alanyl-D-alanine <=> ADP + Orthophosphate + UDP-N-acetylmuramoyl-L-alanyl-D-glutamyl-6-carboxy-L-lysyl-D-alanyl-D-alanine (R04617, EC 6.3.2.10). Catalysed by UDP-N-acetylmuramoyl-tripeptide--D-alanyl-D-alanine ligase: murF (YPD4_0481).
L-Homoserine <=> L-Aspartate 4-semialdehyde. L-Homoserine + NAD+ <=> L-Aspartate 4-semialdehyde + NADH + H+ (R01773, EC 1.1.1.3). Catalysed by bifunctional aspartokinase / homoserine dehydrogenase 1: YPD4_0398; bifunctional aspartokinase / homoserine dehydrogenase 2: metL.
L-Homoserine <=> L-Aspartate 4-semialdehyde. L-Homoserine + NADP+ <=> L-Aspartate 4-semialdehyde + NADPH + H+ (R01775, EC 1.1.1.3). Catalysed by bifunctional aspartokinase / homoserine dehydrogenase 1: YPD4_0398; bifunctional aspartokinase / homoserine dehydrogenase 2: metL.

[Modules complete in this genome]
Lysine biosynthesis, succinyl-DAP pathway, aspartate => lysine (M00016)
